Pathway: Microbial metabolism in diverse environments - Glaciimonas sp. PAMC28666 (part 2 of 2)
KEGG pathway glc01120
Organism: Glaciimonas sp. PAMC28666 (Prokaryotes > Bacteria > Betaproteobacteria > Glaciimonas)
Derived from the reference map by orthology, which does not show that the pathway is active here.

[Further reactions]
* D-Fructose 6-phosphate <=> D-Fructose 1,6-bisphosphate. Diphosphate + D-Fructose 6-phosphate <=> Orthophosphate + D-Fructose 1,6-bisphosphate (R00764, EC 2.7.1.90). Catalysed by ATP-dependent phosphofructokinase / diphosphate-dependent phosphofructokinase: JQN73_09385.
* D-Ribose 5-phosphate <=> 5-Phospho-alpha-D-ribose 1-diphosphate. ATP + D-Ribose 5-phosphate <=> AMP + 5-Phospho-alpha-D-ribose 1-diphosphate (R01049, EC 2.7.6.1). Catalysed by ribose-phosphate pyrophosphokinase: JQN73_11050.
* N6-Hydroxy-L-lysine <=> N6-Acetyl-N6-hydroxy-L-lysine. Acetyl-CoA + N6-Hydroxy-L-lysine <=> CoA + N6-Acetyl-N6-hydroxy-L-lysine (R03168, EC 2.3.1.102). Catalysed by acetyl CoA:N6-hydroxylysine acetyl transferase: JQN73_14960.
* D-Lysine <=> 6-Amino-2-oxohexanoate. D-Lysine + 2-Oxo acid <=> 6-Amino-2-oxohexanoate + D-Amino acid (R02851, EC 2.6.1.21). Catalysed by D-alanine transaminase: JQN73_07835.
* Delta1-Piperideine-2-carboxylate <=> L-Pipecolate. L-Pipecolate + NAD+ <=> Delta1-Piperideine-2-carboxylate + NADH + H+ (R02201, EC 1.5.1.1). Catalysed by 1-piperideine-2-carboxylate/1-pyrroline-2-carboxylate reductase [NAD(P)H]: JQN73_04585.
* L-Serine <=> O-Acetyl-L-serine. L-Serine + Acetyl-CoA <=> O-Acetyl-L-serine + CoA (R00586, EC 2.3.1.30). Catalysed by serine O-acetyltransferase: cysE (JQN73_01325).
* L-Serine <=> 5,10-Methylenetetrahydromethanopterin. L-Serine + 5,6,7,8-Tetrahydromethanopterin <=> 5,10-Methylenetetrahydromethanopterin + Glycine + H2O (R09099, EC 2.1.2.1). Catalysed by glycine hydroxymethyltransferase: JQN73_14420, JQN73_15165.
* 2-Phospho-D-glycerate <=> 3-Phospho-D-glycerate (R01518, EC 5.4.2.11). Catalysed by 2,3-bisphosphoglycerate-dependent phosphoglycerate mutase: gpmA (JQN73_07140); 2,3-bisphosphoglycerate-dependent phosphoglycerate mutase: JQN73_06655.
* alpha-D-Glucose 6-phosphate <=> beta-D-Fructose 6-phosphate (R02740, EC 5.3.1.9). Catalysed by glucose-6-phosphate isomerase: pgi.
* Toluate <=> cis-1,2-Dihydroxy-4-methylcyclohexa-3,5-diene-1-carboxylate. Toluate + Oxygen + NADPH + H+ <=> cis-1,2-Dihydroxy-4-methylcyclohexa-3,5-diene-1-carboxylate + NADP+ (R05291, EC 1.14.12.-). Catalysed by benzoate/toluate 1,2-dioxygenase subunit alpha: benA; benzoate/toluate 1,2-dioxygenase subunit beta: benB; benzoate/toluate 1,2-dioxygenase reductase component: JQN73_16185.
* cis-1,2-Dihydroxy-4-methylcyclohexa-3,5-diene-1-carboxylate <=> 4-Methylcatechol. cis-1,2-Dihydroxy-4-methylcyclohexa-3,5-diene-1-carboxylate + NADP+ <=> 4-Methylcatechol + CO2 + NADPH + H+ (R05293, EC 1.3.1.67). Catalysed by dihydroxycyclohexadiene carboxylate dehydrogenase: JQN73_16180.
* Homogentisate <=> 4-Maleylacetoacetate. Homogentisate + Oxygen <=> 4-Maleylacetoacetate (R02519, EC 1.13.11.5). Catalysed by homogentisate 1,2-dioxygenase: JQN73_14985.
* 4-Maleylacetoacetate <=> 4-Fumarylacetoacetate (R03181, EC 5.2.1.2). Catalysed by maleylacetoacetate isomerase: maiA (JQN73_14255).
* 2,5-Dihydroxybenzoate <=> Maleylpyruvate. 2,5-Dihydroxybenzoate + Oxygen <=> Maleylpyruvate (R02656, EC 1.13.11.4). Catalysed by gentisate 1,2-dioxygenase: gtdA (JQN73_16925).
* 3-Fumarylpyruvate <=> Fumarate + Pyruvate. 3-Fumarylpyruvate + H2O <=> Fumarate + Pyruvate (R01085, EC 3.7.1.20). Catalysed by fumarylpyruvate hydrolase: JQN73_14250, JQN73_20680.
* 4-Hydroxybenzoate <=> Phenol. 4-Hydroxybenzoate <=> Phenol + CO2 (R01238, EC 4.1.1.61). Catalysed by flavin prenyltransferase: JQN73_10585.
* 3,4-Dihydroxybenzoate <=> 3-Carboxy-cis,cis-muconate. 3,4-Dihydroxybenzoate + Oxygen <=> 3-Carboxy-cis,cis-muconate (R01631, EC 1.13.11.3). Catalysed by protocatechuate 3,4-dioxygenase, alpha subunit: JQN73_20815; protocatechuate 3,4-dioxygenase, beta subunit: pcaH (JQN73_20810).
* Formate <=> CO2. Formate + NAD+ <=> H+ + CO2 + NADH (R00519, EC 1.17.1.9). Catalysed by formate dehydrogenase major subunit: fdhF (JQN73_13040), fdnG (JQN73_21430); formate dehydrogenase iron-sulfur subunit: JQN73_13035, fdxH (JQN73_21425); formate dehydrogenase subunit delta: JQN73_13050; formate dehydrogenase subunit gamma: JQN73_13030, JQN73_21420.
* 4-Hydroxybenzoate <=> 3,4-Dihydroxybenzoate. 4-Hydroxybenzoate + Oxygen + NADPH + H+ <=> 3,4-Dihydroxybenzoate + NADP+ + H2O (R01298, EC 1.14.13.2). Catalysed by p-hydroxybenzoate 3-monooxygenase: JQN73_20285.
* 4-Hydroxybenzoate <=> 4-Hydroxybenzoyl-CoA. 4-Hydroxybenzoyl-CoA + H2O <=> 4-Hydroxybenzoate + CoA (R01301, EC 3.1.2.23). Catalysed by 4-hydroxybenzoyl-CoA thioesterase: JQN73_16700.
* 3-Hydroxybenzoate <=> 2,5-Dihydroxybenzoate. 3-Hydroxybenzoate + Oxygen + NADH + H+ <=> 2,5-Dihydroxybenzoate + NAD+ + H2O (R02589, EC 1.14.13.24). Catalysed by 3-hydroxybenzoate 6-monooxygenase: JQN73_16915.
* Benzoate <=> (1R,6S)-1,6-Dihydroxycyclohexa-2,4-diene-1-carboxylate. Benzoate + NADPH + H+ + Oxygen <=> (1R,6S)-1,6-Dihydroxycyclohexa-2,4-diene-1-carboxylate + NADP+ (R05622, EC 1.14.12.10). Catalysed by benzoate/toluate 1,2-dioxygenase subunit alpha: benA; benzoate/toluate 1,2-dioxygenase subunit beta: benB; benzoate/toluate 1,2-dioxygenase reductase component: JQN73_16185.
* Formaldehyde <=> Formate. Formaldehyde + NAD+ + H2O <=> Formate + NADH + H+ (R00604, EC 1.2.1.46). Catalysed by glutathione-independent formaldehyde dehydrogenase: fdhA (JQN73_15240).
* S-(Hydroxymethyl)glutathione <=> S-Formylglutathione. S-(Hydroxymethyl)glutathione + NAD+ <=> S-Formylglutathione + NADH + H+ (R06983, EC 1.1.1.284). Catalysed by S-(hydroxymethyl)glutathione dehydrogenase / alcohol dehydrogenase: JQN73_10425.
* S-Formylglutathione <=> Formate. S-Formylglutathione + H2O <=> Formate + Glutathione (R00527, EC 3.1.2.12). Catalysed by S-formylglutathione hydrolase: fghA (JQN73_10430).
* 3-Hydroxybenzaldehyde <=> 3-Hydroxybenzoate. 3-Hydroxybenzaldehyde + NAD+ + H2O <=> 3-Hydroxybenzoate + NADH + H+ (R07667, EC 1.2.1.28). Catalysed by benzaldehyde dehydrogenase (NAD): JQN73_16160.
* 4-Hydroxybenzaldehyde <=> 4-Hydroxybenzoate. 4-Hydroxybenzaldehyde + NAD+ + H2O <=> 4-Hydroxybenzoate + NADH + H+ (R01293, EC 1.2.1.28). Catalysed by benzaldehyde dehydrogenase (NAD): JQN73_16160.
* D-Gluconic acid <=> 6-Phospho-D-gluconate. ATP + D-Gluconic acid <=> ADP + 6-Phospho-D-gluconate (R01737, EC 2.7.1.12). Catalysed by gluconokinase: gntK (JQN73_08675).
* D-Gluconic acid <=> 2-Keto-D-gluconic acid. D-Gluconic acid + NADP+ <=> 2-Keto-D-gluconic acid + NADPH + H+ (R01739, EC 1.1.1.215). Catalysed by glyoxylate/hydroxypyruvate/2-ketogluconate reductase: JQN73_08210, JQN73_17185.
* D-Gluconic acid <=> 2-Keto-D-gluconic acid. D-Gluconic acid + FAD <=> 2-Keto-D-gluconic acid + FADH2 (R01741, EC 1.1.99.3). Catalysed by gluconate 2-dehydrogenase alpha chain: JQN73_09545; gluconate 2-dehydrogenase gamma chain: JQN73_09540.
* L-Aspartate 4-semialdehyde <=> (2S,4S)-4-Hydroxy-2,3,4,5-tetrahydrodipicolinate. L-Aspartate 4-semialdehyde + Pyruvate <=> (2S,4S)-4-Hydroxy-2,3,4,5-tetrahydrodipicolinate + H2O (R10147, EC 4.3.3.7). Catalysed by 4-hydroxy-tetrahydrodipicolinate synthase: JQN73_01800, dapA (JQN73_05190), JQN73_21150.
* 3-Hydroxypimeloyl-CoA <=> 3-Oxopimeloyl-CoA. 3-Hydroxypimeloyl-CoA + NAD+ <=> 3-Oxopimeloyl-CoA + NADH + H+ (R05305, EC 1.1.1.35). Catalysed by 3-hydroxyacyl-CoA dehydrogenase: JQN73_04700, JQN73_06085, JQN73_16805, JQN73_21760.
* 3-Oxopimeloyl-CoA <=> Glutaryl-CoA. 3-Oxopimeloyl-CoA + CoA <=> Glutaryl-CoA + Acetyl-CoA (R05586, EC 2.3.1.16). Catalysed by acetyl-CoA acyltransferase: JQN73_06080.
* Xanthine <=> Urate. Xanthine + NAD+ + H2O <=> Urate + NADH + H+ (R02103, EC 1.17.1.4). Catalysed by xanthine dehydrogenase YagR molybdenum-binding subunit: JQN73_20415; xanthine dehydrogenase YagS FAD-binding subunit: JQN73_20410; xanthine dehydrogenase small subunit: xdhA (JQN73_07715); xanthine dehydrogenase large subunit: xdhB (JQN73_07710); xanthine dehydrogenase YagT iron-sulfur-binding subunit: JQN73_20405.
* 5-Hydroxyisourate <=> 5-Hydroxy-2-oxo-4-ureido-2,5-dihydro-1H-imidazole-5-carboxylate. 5-Hydroxyisourate + H2O <=> 5-Hydroxy-2-oxo-4-ureido-2,5-dihydro-1H-imidazole-5-carboxylate (R06601, EC 3.5.2.17). Catalysed by 5-hydroxyisourate hydrolase: uraH (JQN73_14160).
* (S)-Allantoin <=> Allantoate. (S)-Allantoin + H2O <=> Allantoate (R02425, EC 3.5.2.5). Catalysed by allantoinase: puuE (JQN73_14155).
* Urea <=> HCO3- + Ammonia. Urea + 2 H2O <=> HCO3- + 2 Ammonia (R13420, EC 3.5.1.5). Catalysed by urease subunit alpha: ureC (JQN73_17715); urease subunit beta: JQN73_17720; urease subunit gamma: JQN73_17725.
* Allantoate <=> (S)-Ureidoglycine. Allantoate + H2O <=> (S)-Ureidoglycine + Ammonia + CO2 (R02423, EC 3.5.3.9). Catalysed by allantoate deiminase: JQN73_22330.
* Urate <=> 5-Hydroxyisourate. Urate + NADH + H+ + Oxygen <=> 5-Hydroxyisourate + NAD+ + H2O (R09514, EC 1.14.13.113). Catalysed by FAD-dependent urate hydroxylase: JQN73_18055.
* Sulfite <=> Sulfate. Sulfite + H2O + 2 Ferricytochrome c <=> Sulfate + 2 Ferrocytochrome c + 2 H+ (R00528, EC 1.8.2.1). Catalysed by sulfite dehydrogenase (cytochrome) subunit A: JQN73_01190.
* Hydrogen sulfide <=> Polysulfide. n Hydrogen sulfide + n Quinone <=> Polysulfide + n Hydroquinone (R10152, EC 1.8.5.4). Catalysed by sulfide:quinone oxidoreductase: JQN73_16345.
* S-Sulfanylglutathione <=> Sulfite. S-Sulfanylglutathione + Oxygen + H2O <=> Glutathione + Sulfite (R08678, EC 1.13.11.18). Catalysed by sulfur dioxygenase: JQN73_16340.
* 3-Oxoadipate <=> 3-Oxoadipyl-CoA. Succinyl-CoA + 3-Oxoadipate <=> Succinate + 3-Oxoadipyl-CoA (R02990, EC 2.8.3.6). Catalysed by 3-oxoadipate CoA-transferase, alpha subunit: JQN73_20130; 3-oxoadipate CoA-transferase, beta subunit: JQN73_20125.
* Anthraniloyl-CoA <=> 2-Amino-5-oxocyclohex-1-enecarbonyl-CoA. Anthraniloyl-CoA + Oxygen + 2 NADH + 2 H+ <=> 2-Amino-5-oxocyclohex-1-enecarbonyl-CoA + H2O + 2 NAD+ (R03998, EC 1.14.13.40). Catalysed by anthraniloyl-CoA monooxygenase: JQN73_16675.
* Anthraniloyl-CoA <=> 2-Amino-5-oxocyclohex-1-enecarbonyl-CoA. Anthraniloyl-CoA + Oxygen + 2 NADPH + 2 H+ <=> 2-Amino-5-oxocyclohex-1-enecarbonyl-CoA + H2O + 2 NADP+ (R03999, EC 1.14.13.40). Catalysed by anthraniloyl-CoA monooxygenase: JQN73_16675.
* Thiosulfate <=> Sulfite. Thiosulfate + Cyanide ion <=> Sulfite + Thiocyanate (R01931, EC 2.8.1.1). Catalysed by thiosulfate/3-mercaptopyruvate sulfurtransferase: JQN73_11980.
* D-Glucose 1-phosphate <=> UDP-glucose. UTP + D-Glucose 1-phosphate <=> Diphosphate + UDP-glucose (R00289, EC 2.7.7.9). Catalysed by UTP--glucose-1-phosphate uridylyltransferase: galU (JQN73_00635), galU (JQN73_17870).
* UDP-glucose <=> UDP-glucuronate. UDP-glucose + H2O + 2 NAD+ <=> UDP-glucuronate + 2 NADH + 2 H+ (R00286, EC 1.1.1.22). Catalysed by UDPglucose 6-dehydrogenase: JQN73_05455.
* O-Phospho-L-serine <=> L-Serine. O-Phospho-L-serine + H2O <=> L-Serine + Orthophosphate (R00582, EC 3.1.3.3). Catalysed by phosphoserine phosphatase: serB (JQN73_00405).
* Ethanol <=> Acetaldehyde. Ethanol + NADP+ <=> Acetaldehyde + NADPH + H+ (R00746, EC 1.1.1.2). Catalysed by alcohol dehydrogenase (NADP+): JQN73_18565.
* Ethanol <=> Acetaldehyde. Ethanol + NAD+ <=> Acetaldehyde + NADH + H+ (R00754, EC 1.1.1.1). Catalysed by S-(hydroxymethyl)glutathione dehydrogenase / alcohol dehydrogenase: JQN73_10425.
* D-Fructose 1-phosphate <=> Glycerone phosphate. D-Fructose 1-phosphate <=> Glycerone phosphate + D-Glyceraldehyde (R02568, EC 4.1.2.13). Catalysed by fructose-bisphosphate aldolase, class I: JQN73_21565; fructose-bisphosphate aldolase, class II: JQN73_05775.
* alpha-D-Glucose <=> beta-D-Glucose (R01602, EC 5.1.3.3). Catalysed by aldose 1-epimerase: JQN73_09620, JQN73_22215.
* beta-D-Glucose <=> beta-D-Glucose 6-phosphate. ATP + beta-D-Glucose <=> ADP + beta-D-Glucose 6-phosphate (R01600, EC 2.7.1.2). Catalysed by glucokinase: JQN73_02865.
* beta-D-Glucose <=> beta-D-Glucose 6-phosphate. Polyphosphate + beta-D-Glucose <=> Polyphosphate + beta-D-Glucose 6-phosphate (R02187, EC 2.7.1.63). Catalysed by polyphosphate glucokinase: JQN73_17285.
* alpha-D-Glucose <=> alpha-D-Glucose 6-phosphate. ATP + alpha-D-Glucose <=> ADP + alpha-D-Glucose 6-phosphate (R01786, EC 2.7.1.2). Catalysed by glucokinase: JQN73_02865.
* alpha-D-Glucose <=> alpha-D-Glucose 6-phosphate. Polyphosphate + alpha-D-Glucose <=> Polyphosphate + alpha-D-Glucose 6-phosphate (R02189, EC 2.7.1.63). Catalysed by polyphosphate glucokinase: JQN73_17285.
* D-Glucose 1-phosphate <=> alpha-D-Glucose 6-phosphate (R00959, EC 5.4.2.2). Catalysed by phosphoglucomutase: JQN73_22310; phosphomannomutase / phosphoglucomutase: JQN73_12445.
* Butanoyl-CoA <=> Crotonoyl-CoA. Butanoyl-CoA + FAD <=> FADH2 + Crotonoyl-CoA (R01175, EC 1.3.8.1). Catalysed by butyryl-CoA dehydrogenase: JQN73_09725, JQN73_16870.
* myo-Inositol <=> 2,4,6/3,5-Pentahydroxycyclohexanone. myo-Inositol + NAD+ <=> 2,4,6/3,5-Pentahydroxycyclohexanone + NADH + H+ (R01183, EC 1.1.1.18). Catalysed by myo-inositol 2-dehydrogenase / D-chiro-inositol 1-dehydrogenase: JQN73_01405, iolG (JQN73_01410).
* 2,4,6/3,5-Pentahydroxycyclohexanone <=> 3D-3,5/4-Trihydroxycyclohexane-1,2-dione. 2,4,6/3,5-Pentahydroxycyclohexanone <=> 3D-3,5/4-Trihydroxycyclohexane-1,2-dione + H2O (R02782, EC 4.2.1.44). Catalysed by inosose dehydratase: iolE (JQN73_01370).
* 3D-3,5/4-Trihydroxycyclohexane-1,2-dione <=> 5-Deoxy-D-glucuronate. 3D-3,5/4-Trihydroxycyclohexane-1,2-dione + H2O <=> 5-Deoxy-D-glucuronate (R08603, EC 3.7.1.22). Catalysed by 3D-(3,5/4)-trihydroxycyclohexane-1,2-dione acylhydrolase (decyclizing): iolD (JQN73_01375).
* 5-Deoxy-D-glucuronate <=> 2-Deoxy-5-keto-D-gluconic acid (R08503, EC 5.3.1.30). Catalysed by 5-deoxy-glucuronate isomerase: iolB (JQN73_01365).
* 2-Deoxy-5-keto-D-gluconic acid <=> 2-Deoxy-5-keto-D-gluconic acid 6-phosphate. 2-Deoxy-5-keto-D-gluconic acid + ATP <=> 2-Deoxy-5-keto-D-gluconic acid 6-phosphate + ADP (R05661, EC 2.7.1.92). Catalysed by 5-dehydro-2-deoxygluconokinase: iolC (JQN73_01380).
* D-Glucuronate <=> D-Fructuronate (R01482, EC 5.3.1.12). Catalysed by glucuronate isomerase: uxaC.
* Pyridoxine <=> Pyridoxal. Pyridoxine + NADP+ <=> Pyridoxal + NADPH + H+ (R01708, EC 1.1.1.65). Catalysed by pyridoxine 4-dehydrogenase: JQN73_22055.
* Pyridoxamine <=> Pyridoxal. Pyridoxamine + H2O + Oxygen <=> Pyridoxal + Ammonia + Hydrogen peroxide (R01710, EC 1.4.3.5). Catalysed by pyridoxamine 5'-phosphate oxidase: pdxH (JQN73_05730).
* Pyridoxine <=> Pyridoxal. Pyridoxine + Oxygen <=> Pyridoxal + Hydrogen peroxide (R01711, EC 1.4.3.5). Catalysed by pyridoxamine 5'-phosphate oxidase: pdxH.
* L-Homoserine <=> O-Phospho-L-homoserine. ATP + L-Homoserine <=> ADP + O-Phospho-L-homoserine (R01771, EC 2.7.1.39). Catalysed by homoserine kinase type II: JQN73_11955.
* O-Phospho-L-homoserine <=> L-Threonine. O-Phospho-L-homoserine + H2O <=> L-Threonine + Orthophosphate (R01466, EC 4.2.3.1). Catalysed by threonine synthase: JQN73_00975.
* L-Threonine <=> Glycine. L-Threonine <=> Glycine + Acetaldehyde (R00751, EC 4.1.2.48). Catalysed by threonine aldolase: ltaE (JQN73_03270).
* L-Homoserine <=> L-Aspartate 4-semialdehyde. L-Homoserine + NAD+ <=> L-Aspartate 4-semialdehyde + NADH + H+ (R01773, EC 1.1.1.3). Catalysed by homoserine dehydrogenase: JQN73_19290.
* L-Homoserine <=> L-Aspartate 4-semialdehyde. L-Homoserine + NADP+ <=> L-Aspartate 4-semialdehyde + NADPH + H+ (R01775, EC 1.1.1.3). Catalysed by homoserine dehydrogenase: JQN73_19290.
* L-Homoserine <=> O-Succinyl-L-homoserine. Succinyl-CoA + L-Homoserine <=> CoA + O-Succinyl-L-homoserine (R01777, EC 2.3.1.46). Catalysed by homoserine O-acetyltransferase/O-succinyltransferase: JQN73_07670.
* 3-Hydroxy-9,10-secoandrosta-1,3,5(10)-triene-9,17-dione <=> 3,4-Dihydroxy-9,10-secoandrosta-1,3,5(10)-triene-9,17-dione. 3-Hydroxy-9,10-secoandrosta-1,3,5(10)-triene-9,17-dione + Reduced FMN + Oxygen <=> 3,4-Dihydroxy-9,10-secoandrosta-1,3,5(10)-triene-9,17-dione + FMN + H2O (R09819, EC 1.14.14.12). Catalysed by 3-hydroxy-9,10-secoandrosta-1,3,5(10)-triene-9,17-dione monooxygenase: JQN73_16570.
* L-Rhamnose <=> L-Rhamnulose (R02437, EC 5.3.1.14). Catalysed by L-rhamnose isomerase / sugar isomerase: rhaI (JQN73_21515).
* 2,4-Diketo-3-deoxy-L-fuconate <=> (S)-Lactate. 2,4-Diketo-3-deoxy-L-fuconate + H2O <=> (S)-Lactate + Pyruvate (R10691, EC 3.7.1.26). Catalysed by 2,4-didehydro-3-deoxy-L-rhamnonate hydrolase: JQN73_16500, JQN73_20325, JQN73_20920.
* Cyclohexanone <=> epsilon-Caprolactone. Cyclohexanone + Oxygen + NADPH + H+ <=> epsilon-Caprolactone + NADP+ + H2O (R02231, EC 1.14.13.22). Catalysed by cyclohexanone monooxygenase: JQN73_12645, JQN73_12680.
* N-Succinyl-LL-2,6-diaminoheptanedioate <=> LL-2,6-Diaminoheptanedioate. N-Succinyl-LL-2,6-diaminoheptanedioate + H2O <=> Succinate + LL-2,6-Diaminoheptanedioate (R02734, EC 3.5.1.18). Catalysed by succinyl-diaminopimelate desuccinylase: JQN73_09215, dapE (JQN73_17800).
* LL-2,6-Diaminoheptanedioate <=> meso-2,6-Diaminoheptanedioate (R02735, EC 5.1.1.7). Catalysed by diaminopimelate epimerase: dapF (JQN73_07055).
* meso-2,6-Diaminoheptanedioate <=> L-Lysine. meso-2,6-Diaminoheptanedioate <=> L-Lysine + CO2 (R00451, EC 4.1.1.20). Catalysed by diaminopimelate decarboxylase: lysA (JQN73_10135).
* Vanillate <=> 3,4-Dihydroxybenzoate. Vanillate + Oxygen + NADH + H+ <=> 3,4-Dihydroxybenzoate + NAD+ + H2O + Formaldehyde (R05274, EC 1.14.13.82). Catalysed by vanillate monooxygenase: JQN73_01740; vanillate monooxygenase ferredoxin subunit: JQN73_01735, JQN73_16605.
* Vanillate <=> 5-Carboxyvanillic acid. 5-Carboxyvanillic acid <=> Vanillate + CO2 (R09278). Catalysed by 5-carboxyvanillate decarboxylase: JQN73_16530.
* 2-Hydroxycyclohexan-1-one <=> 1-Oxa-2-oxo-3-hydroxycycloheptane. NADPH + 2-Hydroxycyclohexan-1-one + H+ + Oxygen <=> NADP+ + 1-Oxa-2-oxo-3-hydroxycycloheptane + H2O (R06622, EC 1.14.13.22). Catalysed by cyclohexanone monooxygenase: JQN73_12645, JQN73_12680.
* 2-Carboxy-2,5-dihydro-5-oxofuran-2-acetate <=> 3-Carboxy-cis,cis-muconate (R03307, EC 5.5.1.2). Catalysed by 3-carboxy-cis,cis-muconate cycloisomerase: JQN73_20820.
* 2-Carboxy-2,5-dihydro-5-oxofuran-2-acetate <=> 2-Oxo-2,3-dihydrofuran-5-acetate. 2-Carboxy-2,5-dihydro-5-oxofuran-2-acetate <=> 2-Oxo-2,3-dihydrofuran-5-acetate + CO2 (R03470, EC 4.1.1.44). Catalysed by 4-carboxymuconolactone decarboxylase: JQN73_03215.
* D-Allose 6-phosphate <=> D-Allulose 6-phosphate (R09030, EC 5.3.1.6). Catalysed by ribose 5-phosphate isomerase B: rpiB.
* 3-Hydroxy-3-(4-methylpent-3-en-1-yl)glutaryl-CoA <=> 7-Methyl-3-oxo-6-octenoyl-CoA. 3-Hydroxy-3-(4-methylpent-3-en-1-yl)glutaryl-CoA <=> 7-Methyl-3-oxo-6-octenoyl-CoA + Acetate (R08090, EC 4.1.3.4). Catalysed by hydroxymethylglutaryl-CoA lyase: JQN73_09115, JQN73_15755, JQN73_18605.
* 7-Methyl-3-oxo-6-octenoyl-CoA <=> 5-Methylhex-4-enoyl-CoA + Acetyl-CoA. 7-Methyl-3-oxo-6-octenoyl-CoA + CoA <=> 5-Methylhex-4-enoyl-CoA + Acetyl-CoA (R08091, EC 2.3.1.16). Catalysed by acetyl-CoA acyltransferase: JQN73_06080.
* (2E)-5-Methylhexa-2,4-dienoyl-CoA <=> 3-Hydroxy-5-methylhex-4-enoyl-CoA. (2E)-5-Methylhexa-2,4-dienoyl-CoA + H2O <=> 3-Hydroxy-5-methylhex-4-enoyl-CoA (R08093, EC 4.2.1.17). Catalysed by enoyl-CoA hydratase: JQN73_11845.
* 3-Hydroxy-5-methylhex-4-enoyl-CoA <=> 5-Methyl-3-oxo-4-hexenoyl-CoA. 3-Hydroxy-5-methylhex-4-enoyl-CoA + NAD+ <=> 5-Methyl-3-oxo-4-hexenoyl-CoA + NADH + H+ (R08094, EC 1.1.1.35). Catalysed by 3-hydroxyacyl-CoA dehydrogenase: JQN73_16875.
* 5-Methyl-3-oxo-4-hexenoyl-CoA <=> 3-Methylcrotonyl-CoA. 5-Methyl-3-oxo-4-hexenoyl-CoA + CoA <=> 3-Methylcrotonyl-CoA + Acetyl-CoA (R08095, EC 2.3.1.16). Catalysed by acetyl-CoA acyltransferase: JQN73_06080.
* (S)-4-Hydroxymandelate <=> 4-Hydroxyphenylglyoxylate. (S)-4-Hydroxymandelate + Acceptor <=> 4-Hydroxyphenylglyoxylate + Reduced acceptor (R04160, EC 1.1.99.31). Catalysed by (S)-mandelate dehydrogenase: JQN73_20910.
* O-Phospho-L-serine <=> 3-Phosphonooxypyruvate. O-Phospho-L-serine + 2-Oxoglutarate <=> 3-Phosphonooxypyruvate + L-Glutamate (R04173, EC 2.6.1.52). Catalysed by phosphoserine aminotransferase: serC (JQN73_05510).
* 2,3,4,5-Tetrahydrodipicolinate <=> (2S,4S)-4-Hydroxy-2,3,4,5-tetrahydrodipicolinate. 2,3,4,5-Tetrahydrodipicolinate + NAD+ + H2O <=> (2S,4S)-4-Hydroxy-2,3,4,5-tetrahydrodipicolinate + NADH + H+ (R04198, EC 1.17.1.8). Catalysed by 4-hydroxy-tetrahydrodipicolinate reductase: dapB (JQN73_10775).
* 2,3,4,5-Tetrahydrodipicolinate <=> (2S,4S)-4-Hydroxy-2,3,4,5-tetrahydrodipicolinate. 2,3,4,5-Tetrahydrodipicolinate + NADP+ + H2O <=> (2S,4S)-4-Hydroxy-2,3,4,5-tetrahydrodipicolinate + NADPH + H+ (R04199, EC 1.17.1.8). Catalysed by 4-hydroxy-tetrahydrodipicolinate reductase: dapB.
* 3-Chloro-cis,cis-muconate <=> Protoanemonin. 3-Chloro-cis,cis-muconate <=> Protoanemonin + Hydrochloric acid + CO2 (R05390, EC 5.5.1.1). Catalysed by muconate cycloisomerase: JQN73_16210.
* Protoanemonin <=> cis-Acetylacrylate. Protoanemonin + H2O <=> cis-Acetylacrylate (R05510, EC 3.1.1.45). Catalysed by carboxymethylenebutenolidase: JQN73_01045, JQN73_11975.
* 2,3,4,5-Tetrahydrodipicolinate <=> N-Succinyl-2-L-amino-6-oxoheptanedioate. Succinyl-CoA + 2,3,4,5-Tetrahydrodipicolinate + H2O <=> CoA + N-Succinyl-2-L-amino-6-oxoheptanedioate (R04365, EC 2.3.1.117). Catalysed by 2,3,4,5-tetrahydropyridine-2,6-dicarboxylate N-succinyltransferase: dapD (JQN73_17815).
* N-Succinyl-LL-2,6-diaminoheptanedioate <=> N-Succinyl-2-L-amino-6-oxoheptanedioate. N-Succinyl-LL-2,6-diaminoheptanedioate + 2-Oxoglutarate <=> N-Succinyl-2-L-amino-6-oxoheptanedioate + L-Glutamate (R04475, EC 2.6.1.17). Catalysed by acetylornithine/N-succinyldiaminopimelate aminotransferase: JQN73_04630; N-succinyldiaminopimelate aminotransferase: JQN73_17820.
* cis-4-Carboxymethylenebut-2-en-4-olide <=> 2-Maleylacetate. cis-4-Carboxymethylenebut-2-en-4-olide + H2O <=> 2-Maleylacetate (R03893, EC 3.1.1.45). Catalysed by carboxymethylenebutenolidase: JQN73_01045, JQN73_11975.
* Ethanol <=> Acetaldehyde. Ethanol + 2 Ferricytochrome c <=> 2 Ferrocytochrome c + Acetaldehyde + 2 H+ (R05198, EC 1.1.2.8). Catalysed by alcohol dehydrogenase (cytochrome c): JQN73_10440.
* 2-Chloroethanol <=> Chloroacetaldehyde. 2-Chloroethanol + 2 Ferricytochrome c <=> Chloroacetaldehyde + 2 Ferrocytochrome c + 2 H+ (R05285, EC 1.1.2.8). Catalysed by alcohol dehydrogenase (cytochrome c): JQN73_10440.
* Chloroacetic acid <=> Glycolate. Chloroacetic acid + H2O <=> Glycolate + Hydrochloric acid (R05287, EC 3.8.1.2, 3.8.1.3). Catalysed by 2-haloacid dehalogenase: JQN73_04270, JQN73_21075; haloacetate dehalogenase: JQN73_08195, JQN73_08790.
* 4-Methylmuconolactone <=> 3-Methyl-cis,cis-hexadienedioate (R05300, EC 5.5.1.1). Catalysed by muconate cycloisomerase: JQN73_16210.
* trans-3-Chloro-2-propene-1-ol <=> trans-3-Chloroallyl aldehyde. trans-3-Chloro-2-propene-1-ol + NAD+ <=> trans-3-Chloroallyl aldehyde + NADH + H+ (R05233, EC 1.1.1.1). Catalysed by S-(hydroxymethyl)glutathione dehydrogenase / alcohol dehydrogenase: JQN73_10425.
* cis-3-Chloro-2-propene-1-ol <=> cis-3-Chloroallyl aldehyde. cis-3-Chloro-2-propene-1-ol + NAD+ <=> cis-3-Chloroallyl aldehyde + NADH + H+ (R05234, EC 1.1.1.1). Catalysed by S-(hydroxymethyl)glutathione dehydrogenase / alcohol dehydrogenase: JQN73_10425.
* Benzoylacetyl-CoA <=> Benzoyl-CoA. Benzoylacetyl-CoA + CoA <=> Benzoyl-CoA + Acetyl-CoA (R05506, EC 2.3.1.16). Catalysed by acetyl-CoA acyltransferase: JQN73_06080.
* 4-Chlorocatechol <=> 3-Chloro-cis,cis-muconate. 4-Chlorocatechol + Oxygen <=> 3-Chloro-cis,cis-muconate (R04258, EC 1.13.11.1). Catalysed by catechol 1,2-dioxygenase: catA.
* cis-2-Chloro-4-carboxymethylenebut-2-en-1,4-olide <=> 2-Chloromaleylacetate. cis-2-Chloro-4-carboxymethylenebut-2-en-1,4-olide + H2O <=> 2-Chloromaleylacetate (R05511, EC 3.1.1.45). Catalysed by carboxymethylenebutenolidase: JQN73_01045, JQN73_11975.
* trans-4-Carboxymethylenebut-2-en-4-olide <=> 2-Maleylacetate. trans-4-Carboxymethylenebut-2-en-4-olide + H2O <=> 2-Maleylacetate (R06838, EC 3.1.1.45). Catalysed by carboxymethylenebutenolidase: JQN73_01045, JQN73_11975.
* 2,5-Dichloro-carboxymethylenebut-2-en-4-olide <=> 2,5-Dichloro-4-oxohex-2-enedioate. 2,5-Dichloro-carboxymethylenebut-2-en-4-olide + H2O <=> 2,5-Dichloro-4-oxohex-2-enedioate (R06835, EC 3.1.1.45). Catalysed by carboxymethylenebutenolidase: JQN73_01045, JQN73_11975.
* 4-Hydroxyphenacyl alcohol <=> 4-Hydroxybenzoate. 4-Hydroxyphenacyl alcohol + Oxygen <=> 4-Hydroxybenzoate + Formate (R01305, EC 1.13.11.41). Catalysed by 2,4'-dihydroxyacetophenone dioxygenase: JQN73_12895.
* 1-Hydroxymethylnaphthalene <=> 1-Naphthaldehyde. 1-Hydroxymethylnaphthalene + NAD+ <=> 1-Naphthaldehyde + NADH + H+ (R06917, EC 1.1.1.1). Catalysed by S-(hydroxymethyl)glutathione dehydrogenase / alcohol dehydrogenase: JQN73_10425.
* (2-Naphthyl)methanol <=> 2-Naphthaldehyde. (2-Naphthyl)methanol + NAD+ <=> 2-Naphthaldehyde + NADH + H+ (R06927, EC 1.1.1.1). Catalysed by S-(hydroxymethyl)glutathione dehydrogenase / alcohol dehydrogenase: JQN73_10425.
* (S)-Mandelate <=> alpha-Oxo-benzeneacetic acid. (S)-Mandelate + FMN <=> alpha-Oxo-benzeneacetic acid + Reduced FMN (R07664, EC 1.1.99.31). Catalysed by (S)-mandelate dehydrogenase: JQN73_20910.
* Trinitrotoluene <=> 4-Hydroxylamino-2,6-dinitrotoluene. Trinitrotoluene + 2 NADPH + 2 H+ <=> 4-Hydroxylamino-2,6-dinitrotoluene + 2 NADP+ + H2O (R08014, EC 1.-.-.-). Catalysed by N-ethylmaleimide reductase: JQN73_09730.
* Trinitrotoluene <=> 4-Hydroxylamino-2,6-dinitrotoluene. Trinitrotoluene + 2 NADH + 2 H+ <=> 4-Hydroxylamino-2,6-dinitrotoluene + 2 NAD+ + H2O (R08017, EC 1.-.-.-). Catalysed by N-ethylmaleimide reductase: JQN73_09730.
* Trinitrotoluene <=> 2-Hydroxylamino-4,6-dinitrotoluene. Trinitrotoluene + 2 NADH + 2 H+ <=> 2-Hydroxylamino-4,6-dinitrotoluene + 2 NAD+ + H2O (R08042, EC 1.-.-.-). Catalysed by N-ethylmaleimide reductase: JQN73_09730.
* 2-Fluorobenzoate <=> 2-Fluorocyclohexadiene-cis,cis-1,2-diol-1-carboxylate. 2-Fluorobenzoate + NADH + H+ + Oxygen <=> 2-Fluorocyclohexadiene-cis,cis-1,2-diol-1-carboxylate + NAD+ (R08100, EC 1.14.12.10). Catalysed by benzoate/toluate 1,2-dioxygenase subunit alpha: benA; benzoate/toluate 1,2-dioxygenase subunit beta: benB; benzoate/toluate 1,2-dioxygenase reductase component: JQN73_16185.
* 2-Fluorobenzoate <=> 6-Fluorocyclohexadiene-cis,cis-1,2-diol-1-carboxylate. 2-Fluorobenzoate + NADH + H+ + Oxygen <=> 6-Fluorocyclohexadiene-cis,cis-1,2-diol-1-carboxylate + NAD+ (R08101, EC 1.14.12.10). Catalysed by benzoate/toluate 1,2-dioxygenase subunit alpha: benA; benzoate/toluate 1,2-dioxygenase subunit beta: benB; benzoate/toluate 1,2-dioxygenase reductase component: JQN73_16185.
* 3-Fluorocatechol <=> 2-Fluoro-cis,cis-muconate. 3-Fluorocatechol + Oxygen <=> 2-Fluoro-cis,cis-muconate (R08114, EC 1.13.11.1). Catalysed by catechol 1,2-dioxygenase: catA.
* 5-Fluoromuconolactone <=> 2-Maleylacetate. 5-Fluoromuconolactone + H2O <=> 2-Maleylacetate + Hydrofluoric acid (R08120, EC 3.1.1.45). Catalysed by carboxymethylenebutenolidase: JQN73_01045, JQN73_11975.
* 4-Fluorocatechol <=> 3-Fluoro-cis,cis-muconate. 4-Fluorocatechol + Oxygen <=> 3-Fluoro-cis,cis-muconate (R08115, EC 1.13.11.1). Catalysed by catechol 1,2-dioxygenase: catA.
* 3-Fluoro-cis,cis-muconate <=> 4-Fluoromuconolactone (R08116, EC 5.5.1.1). Catalysed by muconate cycloisomerase: JQN73_16210.
* 4-Fluoromuconolactone <=> 2-Maleylacetate. 4-Fluoromuconolactone + H2O <=> 2-Maleylacetate + Hydrofluoric acid (R08121, EC 3.1.1.45). Catalysed by carboxymethylenebutenolidase: JQN73_01045, JQN73_11975.
* 3-Fluorobenzoate <=> 3-Fluorocyclohexadiene-cis,cis-1,2-diol-1-carboxylate. 3-Fluorobenzoate + NADH + Oxygen + H+ <=> 3-Fluorocyclohexadiene-cis,cis-1,2-diol-1-carboxylate + NAD+ (R08108, EC 1.14.12.10). Catalysed by benzoate/toluate 1,2-dioxygenase subunit alpha: benA; benzoate/toluate 1,2-dioxygenase subunit beta: benB; benzoate/toluate 1,2-dioxygenase reductase component: JQN73_16185.
* 3-Fluorocyclohexadiene-cis,cis-1,2-diol-1-carboxylate <=> 3-Fluorocatechol. 3-Fluorocyclohexadiene-cis,cis-1,2-diol-1-carboxylate + NAD+ <=> 3-Fluorocatechol + NADH + CO2 + H+ (R08111, EC 1.3.1.25). Catalysed by dihydroxycyclohexadiene carboxylate dehydrogenase: JQN73_16180.
* 3-Fluorobenzoate <=> 5-Fluorocyclohexadiene-cis,cis-1,2-diol-1-carboxylate. 3-Fluorobenzoate + NADH + H+ + Oxygen <=> 5-Fluorocyclohexadiene-cis,cis-1,2-diol-1-carboxylate + NAD+ (R08109, EC 1.14.12.10). Catalysed by benzoate/toluate 1,2-dioxygenase subunit alpha: benA; benzoate/toluate 1,2-dioxygenase subunit beta: benB; benzoate/toluate 1,2-dioxygenase reductase component: JQN73_16185.
* 5-Fluorocyclohexadiene-cis,cis-1,2-diol-1-carboxylate <=> 4-Fluorocatechol. 5-Fluorocyclohexadiene-cis,cis-1,2-diol-1-carboxylate + NAD+ <=> 4-Fluorocatechol + NADH + CO2 + H+ (R08112, EC 1.3.1.25). Catalysed by dihydroxycyclohexadiene carboxylate dehydrogenase: JQN73_16180.
* 4-Fluorobenzoate <=> 4-Fluorocyclohexadiene-cis,cis-1,2-diol-1-carboxylate. 4-Fluorobenzoate + NADH + H+ + Oxygen <=> 4-Fluorocyclohexadiene-cis,cis-1,2-diol-1-carboxylate + NAD+ (R08110, EC 1.14.12.10). Catalysed by benzoate/toluate 1,2-dioxygenase subunit alpha: benA; benzoate/toluate 1,2-dioxygenase subunit beta: benB; benzoate/toluate 1,2-dioxygenase reductase component: JQN73_16185.
* 4-Fluorocyclohexadiene-cis,cis-1,2-diol-1-carboxylate <=> 4-Fluorocatechol. 4-Fluorocyclohexadiene-cis,cis-1,2-diol-1-carboxylate + NAD+ <=> 4-Fluorocatechol + NADH + CO2 + H+ (R08113, EC 1.3.1.25). Catalysed by dihydroxycyclohexadiene carboxylate dehydrogenase: JQN73_16180.
* 2-Dehydro-3-deoxy-L-fuconate <=> 2,4-Diketo-3-deoxy-L-fuconate. 2-Dehydro-3-deoxy-L-fuconate + NAD+ <=> 2,4-Diketo-3-deoxy-L-fuconate + NADH + H+ (R10690, EC 1.1.1.434). Catalysed by 2-dehydro-3-deoxy-L-fuconate 4-dehydrogenase: JQN73_20330.
* Tetrachlorocatechol <=> Tetrachloro-cis,cis-muconate. Tetrachlorocatechol + Oxygen <=> Tetrachloro-cis,cis-muconate (R09134, EC 1.13.11.1). Catalysed by catechol 1,2-dioxygenase: catA.
* 2,3,5-Trichlorodienelactone <=> 2,3,5-Trichloromaleylacetate. 2,3,5-Trichlorodienelactone + H2O <=> 2,3,5-Trichloromaleylacetate (R09136, EC 3.1.1.45). Catalysed by carboxymethylenebutenolidase: JQN73_01045, JQN73_11975.
* 3-Chloro-2-methyldienelactone <=> 3-Chloro-2-methylmaleylacetate. 3-Chloro-2-methyldienelactone + H2O <=> 3-Chloro-2-methylmaleylacetate (R09220, EC 3.1.1.45). Catalysed by carboxymethylenebutenolidase: JQN73_01045, JQN73_11975.
* 2-Chloro-5-methyl-cis-dienelactone <=> 2-Chloro-5-methylmaleylacetate. 2-Chloro-5-methyl-cis-dienelactone + H2O <=> 2-Chloro-5-methylmaleylacetate (R09222, EC 3.1.1.45). Catalysed by carboxymethylenebutenolidase: JQN73_01045, JQN73_11975.
* 3-Hydroxyaminophenol <=> Aminohydroquinone (R06988, EC 5.4.4.3). Catalysed by 3-(hydroxyamino)phenol mutase: glnA (JQN73_04570).
* 3-Hydroxyaminophenol <=> 4-Aminocatechol (R09284, EC 5.4.4.3). Catalysed by 3-(hydroxyamino)phenol mutase: glnA.
* Ethanol <=> Acetaldehyde. Ethanol + Ubiquinone <=> Acetaldehyde + Ubiquinol (R09479, EC 1.1.5.5). Catalysed by alcohol dehydrogenase (quinone), cytochrome c subunit: JQN73_09550.
* 1D-chiro-Inositol <=> 1-Keto-D-chiro-inositol. 1D-chiro-Inositol + NAD+ <=> 1-Keto-D-chiro-inositol + NADH + H+ (R09951, EC 1.1.1.369). Catalysed by myo-inositol 2-dehydrogenase / D-chiro-inositol 1-dehydrogenase: JQN73_01405, iolG.
* Methanesulfonic acid <=> Sulfite. Methanesulfonic acid + Reduced FMN + Oxygen <=> FMN + Sulfite + H2O + Formaldehyde (R10206, EC 1.14.14.34, 1.14.14.5). Catalysed by FMN reductase: ssuE (JQN73_17300); alkanesulfonate monooxygenase: JQN73_06385, ssuD (JQN73_17315).
* 3,24-Dioxocholest-4-en-26-oyl-CoA <=> 3-Oxochol-4-en-24-oyl-CoA. 3,24-Dioxocholest-4-en-26-oyl-CoA + CoA <=> 3-Oxochol-4-en-24-oyl-CoA + Propanoyl-CoA (R13467, EC 2.3.1.16). Catalysed by acetyl-CoA acyltransferase: JQN73_06080.
* 3,22-Dioxochol-4-en-24-oyl-CoA <=> 3-Oxopregnene-20-carboxyl-CoA. 3,22-Dioxochol-4-en-24-oyl-CoA + CoA <=> 3-Oxopregnene-20-carboxyl-CoA + Acetyl-CoA (R13471, EC 2.3.1.16). Catalysed by acetyl-CoA acyltransferase: JQN73_06080.
* 3-[(3aS,4S,5R,7aS)-5-Hydroxy-7a-methyl-1-oxooctahydro-1H-inden-4-yl]-3-oxopropanoyl-CoA <=> (3aS,4S,5R,7aS)-5-Hydroxy-7a-methyl-1-oxooctahydro-1H-indene-4-carboxyl-CoA + Acetyl-CoA. 3-[(3aS,4S,5R,7aS)-5-Hydroxy-7a-methyl-1-oxooctahydro-1H-inden-4-yl]-3-oxopropanoyl-CoA + CoA <=> (3aS,4S,5R,7aS)-5-Hydroxy-7a-methyl-1-oxooctahydro-1H-indene-4-carboxyl-CoA + Acetyl-CoA (R13479, EC 2.3.1.16). Catalysed by acetyl-CoA acyltransferase: JQN73_06080.
* 9-Carboxy-6-methyl-3,7-dioxononanoyl-CoA <=> 7-Carboxy-4-methyl-5-oxoheptanoyl-CoA. 9-Carboxy-6-methyl-3,7-dioxononanoyl-CoA + CoA <=> 7-Carboxy-4-methyl-5-oxoheptanoyl-CoA + Acetyl-CoA (R13483, EC 2.3.1.16). Catalysed by acetyl-CoA acyltransferase: JQN73_06080.

[Other genes on the map]
* JQN73_13670: RbsD or FucU transport [K02431; EC 5.1.3.29]
* fdx (JQN73_17080): ISC system 2Fe-2S type ferredoxin [K04755]

[Modules complete in this genome]
* Pentose phosphate pathway (Pentose phosphate cycle) (M00004)
* Pentose phosphate pathway, oxidative phase, glucose-6P => ribulose-5P (M00006)
* Pentose phosphate pathway, non-oxidative phase, fructose-6P => ribose-5P (M00007)
* Entner-Doudoroff pathway, glucose-6P => glyceraldehyde-3P + pyruvate (M00008)
* Benzoate degradation, benzoate => catechol / methylbenzoate => methylcatechol (M00551)
* Catechol ortho-cleavage, catechol => 3-oxoadipate (M00568)
* Galacturonate degradation, bacteria, galacturonate => pyruvate + glyceraldehyde-3P (M00631)
* CAM (Crassulacean acid metabolism), dark (M00168)
* Methylcitrate cycle (M00982)

[Related pathways]
* Glycolysis / Gluconeogenesis; Citrate cycle (TCA cycle); Pentose phosphate pathway; Fructose and mannose metabolism; Ascorbate and aldarate metabolism; Purine metabolism; Glycine, serine and threonine metabolism; Lysine biosynthesis; Lysine degradation; Tyrosine metabolism; Phenylalanine metabolism; Chlorocyclohexane and chlorobenzene degradation; Benzoate degradation; Fluorobenzoate degradation; Phosphonate and phosphinate metabolism; Inositol phosphate metabolism; Pyruvate metabolism; Dioxin degradation; Xylene degradation; Toluene degradation; Chloroalkane and chloroalkene degradation; Naphthalene degradation; Aminobenzoate degradation; Glyoxylate and dicarboxylate metabolism; Nitrotoluene degradation; Styrene degradation; Methane metabolism; Carbon fixation by Calvin cycle; Other carbon fixation pathways; Vitamin B6 metabolism; Nicotinate and nicotinamide metabolism; Pinene, camphor and geraniol degradation; Nitrogen metabolism; Sulfur metabolism; Caprolactam degradation
